Others in Salmonella enterica subsp enterica serovar Enteritidis str CDC 2010K 1795
Subsystem of AGORA2 Salmonella enterica subsp enterica serovar Enteritidis str CDC 2010K 1795, a genome-scale metabolic model of Salmonella enterica subsp enterica serovar Enteritidis str CDC 2010K 1795, version 2.01. It holds 5 reactions and 6 genes.

reaction | equation | compartment | EC | gene rule | PMID
Carnityl-CoA dehydratse | L-Carnitinyl-CoA <-> crotonobetainyl-CoA + Water | cytosol | 4.2.1.149 | SEEE1795_RS28255 | -
2,3-dihydroxybenzoate adenylate synthase | 2,3-Dihydroxybenzoate + ATP + proton -> (2,3-Dihydroxybenzoyl)adenylate + Diphosphate | cytosol | 2.7.7.58 | SEEE1795_RS30350 | -
NADPH protein-disulfide oxidoreductase | Nicotinamide adenine dinucleotide phosphate + Protein dithiol <-> proton + Nicotinamide adenine dinucleotide phosphate - reduced + Protein disulfide | cytosol | - | SEEE1795_RS38140 | -
Tricarballylate oxidase | Ubiquinone-8 + Tricarballylate -> cis-Aconitate + Ubiquinol-8 | cytosol | - | SEEE1795_RS24070 and SEEE1795_RS24075 | -
Peptide-methionine thioredoxin-disulfide S-oxidoreductase | Water + Peptide-L-methionine + Oxidized thioredoxin <-> Peptide-L-methionine (R)-S-oxide + Reduced thioredoxin | cytosol | - | SEEE1795_RS29105 | -

Genes: SEEE1795_RS28255, SEEE1795_RS30350, SEEE1795_RS38140, SEEE1795_RS24070, SEEE1795_RS24075, SEEE1795_RS29105